Threonine and Lysine Metabolism in an organism or community that the file does not name
Subsystem of Methylacidiphylum fumariolicum Pic - GEMv1.0.2 (asaldivar93/teaching_m_models), a genome-scale metabolic model of an organism or community that the file does not name. It holds 7 reactions and 7 genes.
The model file names no subsystems; reactions are grouped by the subsystem or pathway that their identifiers have in BiGG, VMH, KEGG or MetaCyc, so a group may be only a fragment of its pathway.

1. Aspartate kinase (ASPK), EC 2.7.2.4
   ATP + L-aspartate ⇌ ADP + L-aspartyl-4-phosphate  (cytosol)
   Genes: KZZ20_RS04385

2. Aspartate-semialdehyde dehydrogenase (ASAD), EC 1.2.1.11
   L-aspartate 4-semialdehyde + NADP+ + phosphate ⇌ L-aspartyl-4-phosphate + NADPH + H+  (cytosol)
   Genes: KZZ20_RS08360

3. Homoserine dehydrogenase (NADPH) (HSDy), EC 1.1.1.3
   L-aspartate 4-semialdehyde + NADPH + H+ → L-homoserine + NADP+  (cytosol)
   Genes: KZZ20_RS09050

4. Homoserine kinase (HSK), EC 2.7.1.39
   ATP + L-homoserine ⇌ ADP + O-phospho-L-homoserine + H+  (cytosol)
   Genes: thrB

5. Threonine synthase (THRS), EC 4.2.3.1
   O-phospho-L-homoserine + H2O ⇌ phosphate + L-threonine  (cytosol)
   Genes: thrC or thrC

6. Diaminopimelate epimerase (DAPE), EC 5.1.1.7
   L,L-diaminopimelate ⇌ meso-diaminopimelate  (cytosol)
   Genes: dapF

7. Diaminopimelate decarboxylase (DAPDC), EC 4.1.1.20
   meso-diaminopimelate + H+ ⇌ CO2 + L-lysine  (cytosol)
   Genes: lysA